AGORA2 Escherichia coli S17: Glycolysis/gluconeogenesis
Organism: Escherichia coli S17
33 reactions and 42 genes.

- H2O + Salicin 6-phosphate → 2-(Hydroxymethyl)phenol + D-Glucose 6-phosphate in the cytosol. 6-phospho-beta-glucosidase (EC 3.2.1.86), encoded by C201_RS08650 or C201_RS04655.
- D-Glucose 6-phosphate ⇌ beta-D-glucose 6-phosphate in the cytosol. alpha-D-Glucose 6-phosphate ketol-isomerase (EC 5.3.1.9), encoded by C201_RS03215.
- beta-D-glucose 6-phosphate ⇌ D-Fructose 6-phosphate in the cytosol. beta-D-Glucose 6-phosphate ketol-isomerase (EC 5.3.1.9), encoded by C201_RS03215.
- ATP + D-Fructose 6-phosphate → ADP + D-Fructose 1,6-bisphosphate + H+ in the cytosol. Phosphofructokinase (EC 2.7.1.11), encoded by 1227813.3.1537_23.peg or 1227813.3.3727_22.peg.
- D-Fructose 1,6-bisphosphate ⇌ Dihydroxyacetone phosphate + Glyceraldehyde 3-phosphate in the cytosol. Fructose-Bisphosphate Aldolase (EC 4.1.2.13), encoded by 1227813.3.1908_4.peg or 1227813.3.2734_5.peg.
- Dihydroxyacetone phosphate ⇌ Glyceraldehyde 3-phosphate in the cytosol. Triose-Phosphate Isomerase (EC 5.3.1.1), encoded by 1227813.3.3731_45.peg.
- Glyceraldehyde 3-phosphate + NAD+ + phosphate ⇌ 3-Phospho-D-glyceroyl phosphate + H+ + NADH in the cytosol. Glyceraldehyde-3-Phosphate Dehydrogenase (EC 1.2.1.12, 1.2.1.59), encoded by C201_RS14050 or C201_RS15610.
- 3-Phospho-D-glyceroyl phosphate + H2O → 3-Phospho-D-glycerate + H+ + phosphate in the cytosol. Acylphosphatase (EC 3.6.1.7), encoded by C201_RS17610.
- 3-Phospho-D-glycerate + ATP ⇌ 3-Phospho-D-glyceroyl phosphate + ADP in the cytosol. Phosphoglycerate Kinase (EC 2.7.2.3), encoded by 1227813.3.2735_30.peg.
- D-Glycerate 2-phosphate ⇌ 3-Phospho-D-glycerate in the cytosol. Phosphoglycerate Mutase (EC 5.4.2.1, 5.4.2.11, 5.4.2.12), encoded by 1227813.3.3430_34.peg or 1227813.3.4208_33.peg or 1227813.3.636_33.peg.
- D-Fructose 1,6-bisphosphate + H2O → D-Fructose 6-phosphate + phosphate in the cytosol. Fructose-Bisphosphatase (EC 3.1.3.11), encoded by 1227813.3.2739_10.peg or 1227813.3.3737_10.peg or 1227813.3.4054_8.peg.
- D-Glucose 6-phosphate ⇌ D-Fructose 6-phosphate in the cytosol. Glucose-6-Phosphate Isomerase (EC 5.3.1.9), encoded by 1227813.3.3830_27.peg.
- beta D-Glucose 1-phosphate ⇌ beta-D-glucose 6-phosphate in the cytosol. phosphoglucomutase (EC 5.4.2.2), encoded by C201_RS15900.
- D-Glucose 1-phosphate ⇌ D-Glucose 6-phosphate in the cytosol. Phosphoglucomutase (EC 5.4.2.2, 5.4.2.5, 5.4.2.8), encoded by C201_RS18910.
- H2O + Salicin 6-phosphate → 2-(Hydroxymethyl)phenol + beta-D-glucose 6-phosphate in the cytosol. Salicin 6 phosphate glucohydrolase (EC 3.2.1.86), encoded by C201_RS09565 or (C201_RS04655 or C201_RS08650).
- Arbutin 6-phosphate + H2O → D-Glucose 6-phosphate + Hydroquinone in the cytosol. Arbutin 6-phosphate glucohydrolase (EC 3.2.1.86), encoded by C201_RS04655 or C201_RS08650.
- Arbutin 6-phosphate + H2O → beta-D-glucose 6-phosphate + Hydroquinone in the cytosol. Arbutin 6-phosphate glucohydrolase (EC 3.2.1.86), encoded by C201_RS09565 or (C201_RS04655 or C201_RS08650).
- Acetate + ATP + CoA → Acetyl-CoA + AMP + Diphosphate in the cytosol. Acetyl Coenzyme A Synthetase (EC 6.2.1.1), encoded by C201_RS02975.
- S-Acetyldihydrolipoamide + CoA ⇌ Acetyl-CoA + dihydrolipoamide in the cytosol. pyruvate dehydrogenase (dihydrolipoamide) reversible (EC 2.3.1.12), encoded by C201_RS21225.
- dihydrolipoamide + NAD+ → H+ + lipoamide + NADH in the cytosol. pyruvate dehydrogenase (dihydrolipoamide dehydrogenase) (EC 1.8.1.4), encoded by C201_RS21220 or C201_RS21220 or C201_RS20490.
- Ethanol + NAD+ ⇌ Acetaldehyde + H+ + NADH in the cytosol. alcohol dehydrogenase (ethanol) (EC 1.1.1.1, 1.1.1.71), encoded by C201_RS01975 or C201_RS05305 or C201_RS00890 or C201_RS16305 or C201_RS20390.
- 6-Phospho-beta-D-glucosyl-(1,4)-D-glucose + H2O → D-Glucose 6-phosphate + D-glucose in the cytosol. 6-phospho-beta-glucosidase (EC 3.2.1.86), encoded by C201_RS08650 or C201_RS04655.
- beta D-glucose ⇌ D-glucose in the cytosol. aldose 1-epimerase (glucose), reversible (EC 5.1.3.3), encoded by C201_RS18680.
- ATP + D-glucose → ADP + D-Glucose 6-phosphate + H+ in the cytosol. Hexokinase (D-Glucose:ATP) (EC 2.7.1.1, 2.7.1.2), encoded by C201_RS11080.
- D-Glycerate 2-phosphate ⇌ H2O + Phosphoenolpyruvate in the cytosol. Enolase (EC 4.2.1.11), encoded by 1227813.3.2589_3.peg.
- ADP + H+ + Phosphoenolpyruvate → ATP + Pyruvate in the cytosol. Pyruvate Kinase (EC 2.7.1.40), encoded by 1227813.3.1491_36.peg or 1227813.3.1676_36.peg.
- L-lactate + NAD+ ⇌ H+ + NADH + Pyruvate in the cytosol. L-Lactate Dehydrogenase (EC 1.1.1.27), encoded by C201_RS05250.
- ATP + H2O + Pyruvate → AMP + 2 H+ + Phosphoenolpyruvate + phosphate in the cytosol. phosphoenolpyruvate synthase (EC 2.7.9.2), encoded by C201_RS14425.
- ATP + D-Fructose 1-phosphate → ADP + D-Fructose 1,6-bisphosphate + H+ in the cytosol. fructose-1-phosphate kinase (EC 2.7.1.56), encoded by C201_RS12195 and unknown gene.
- D-Glucose 1-phosphate + H2O → D-glucose + phosphate in the cytosol. Glucose-1-phosphatase, irreversible, encoded by C201_RS17435.
- ATP + D-Glucose 1-phosphate + H+ → ADP alpha-D-glucoside(2-) + Diphosphate in the cytosol. glucose-1-phosphate adenylyltransferase (EC 2.7.7.27), encoded by unknown gene and C201_RS06110.
- ATP + beta D-glucose → ADP + beta-D-glucose 6-phosphate + H+ in the cytosol. ATPD-glucose 6-phosphotransferase (EC 2.7.1.1), encoded by C201_RS11080.
- ATP + D-Tagatose 6-phosphate → ADP + H+ + D-Tagatose 1,6-biphosphate in the cytosol. Phosphofructokinase (EC 2.7.1.11), encoded by (unknown gene and C201_RS12195) or C201_RS03725.

Genes: C201_RS08650, C201_RS04655, C201_RS09565, C201_RS02975, C201_RS17610, C201_RS01975, C201_RS05305, C201_RS00890, C201_RS16305, C201_RS20390, 1227813.3.2589_3.peg, 1227813.3.1908_4.peg, 1227813.3.2734_5.peg, 1227813.3.2739_10.peg, 1227813.3.3737_10.peg, 1227813.3.4054_8.peg, C201_RS12195, C201_RS17435, C201_RS03215, C201_RS18680, C201_RS14050, C201_RS15610, C201_RS06110, C201_RS11080, C201_RS05250, C201_RS21225, C201_RS21220, C201_RS20490, 1227813.3.1537_23.peg, 1227813.3.3727_22.peg, C201_RS03725, 1227813.3.3830_27.peg, 1227813.3.2735_30.peg, 1227813.3.3430_34.peg, 1227813.3.4208_33.peg, 1227813.3.636_33.peg, C201_RS18910, C201_RS15900, C201_RS14425, 1227813.3.1491_36.peg, 1227813.3.1676_36.peg, 1227813.3.3731_45.peg